Drug metabolism in Homo sapiens (part 1 of 4)
Subsystem of blankName (saracardoso/Metabolic_Models), a genome-scale metabolic model of Homo sapiens. It holds 572 reactions and 55 genes.

1. uptake of 1-OH-midazolam-glucuronide into hepatocytes (MAR12336)
   1'-OH-midazolam-glucuronide [extracellular] -> 1'-OH-midazolam-glucuronide [cytosol]
   Evidence: PMID 17498391 Closed in the default model.

2. beta oxidation of 3-S-hydroxy-pravastatin-CoA to tatranor-CoA derivative in hepatocytes, mitochondria (MAR12371), EC 1.3.99.-, 4.2.1.17, 1.1.1.211, 2.3.1.16
   2 CoA + 2 FAD + 2 H2O + 2 NAD+ + 3'-S-hydroxy-pravastatin-CoA -> 2 acetyl-CoA + 2 FADH2 + 2 H+ + 2 NADH + O2 + 3'-S-hydroxy-pravastatin-tetranor-CoA  (mitochondria)
   Genes: ACADVL or HADHA or HADHB
   Evidence: PMID 1680649

3. 3HPVSTETCOAitm (MAR12897)
   3'-S-hydroxy-pravastatin-tetranor-CoA [mitochondria] <-> 3'-S-hydroxy-pravastatin-tetranor-CoA [cytosol]

4. 3HPVSTEThc (MAR12992)
   H2O + 3'-S-hydroxy-pravastatin-tetranor-CoA -> CoA + H+ + 3'-S-hydroxy-pravastatin-tetranor  (cytosol)

5. efflux of 3-S-hydroxy-pravastatin-tetranor into bile (MAR12373)
   ATP [cytosol] + H2O [cytosol] + 3'-S-hydroxy-pravastatin-tetranor [cytosol] -> ADP [cytosol] + H+ [cytosol] + Pi [cytosol] + 3'-S-hydroxy-pravastatin-tetranor [extracellular]
   Genes: ABCC2 or ABCB11 or ABCG2
   Evidence: PMID 16714062, 17177112 Closed in the default model.

6. exit of 3-S-hydroxy-pravastatin-tetranor into hepatic vein (MAR12374)
   3'-S-hydroxy-pravastatin-tetranor [cytosol] <-> 3'-S-hydroxy-pravastatin-tetranor [extracellular]
   Evidence: PMID 1680649, 11192473, 9804052, 16714062, 18563955

7. formation of 3-methoxy-acetaminophen in hepatocytes (MAR12386)
   SAM + 3-hydroxy-acetaminophen -> H+ + SAH + 3-methoxy-acetaminophen  (cytosol)
   Evidence: PMID 6705983, 3936286, 12418493 Closed in the default model.

8. sulphation of 3-methoxy-acetaminophen in hepatocytes (MAR12836)
   PAPS + SAH + 3-methoxy-acetaminophen -> PAP + SAM + sulphate-conjugate-3-methoxy-acetaminophen  (cytosol)
   Evidence: PMID 1026559, 11215692 Closed in the default model.

9. efflux of sulphate-conjugate-3-methoxy-acetaminophen into hepatic vein (MAR12837)
   ATP [cytosol] + H2O [cytosol] + sulphate-conjugate-3-methoxy-acetaminophen [cytosol] -> ADP [cytosol] + H+ [cytosol] + Pi [cytosol] + sulphate-conjugate-3-methoxy-acetaminophen [extracellular]
   Evidence: PMID 1026559, 11215692 Closed in the default model.

10. 3MEACMPitr (MAR12901)
   3-methoxy-acetaminophen [cytosol] -> 3-methoxy-acetaminophen [endoplasmic reticulum] Closed in the default model.

11. glucuronidation of 3-methoxy-acetaminophen in hepatocytes (MAR12728), EC 2.4.1.17
   SAH + UDP-glucuronate + 3-methoxy-acetaminophen -> SAM + UDP + glucuronide-conjugate of 3-methoxy-acetaminophen  (endoplasmic reticulum)
   Genes: UGT1A6 or UGT1A9 or UGT1A1
   Evidence: PMID 1026559, 11215692 Closed in the default model.

12. efflux of 3-OH-acetaminophen into hepatic vein (MAR12388)
   ATP [cytosol] + H2O [cytosol] + 3-hydroxy-acetaminophen [cytosol] -> ADP [cytosol] + H+ [cytosol] + Pi [cytosol] + 3-hydroxy-acetaminophen [extracellular]
   Evidence: PMID 1026559, 11215692 Closed in the default model.

13. oxidation of 3-alpha-iso-pravastatin to 5,6-epoxy-3-alpha-iso-pravastatin in hepatocytes (MAR12409), EC 1.14.13.-
   H+ + NADPH + O2 + 3-alpha-iso-pravastatin -> H2O + NADP+ + 5,6-epoxy-3-alpha-iso-pravastatin  (endoplasmic reticulum)
   Genes: CYP3A4
   Evidence: PMID 9929499, 1680649, 9804052, 11192474 Closed in the default model.

14. 56EPPVSitr (MAR12909)
   5,6-epoxy-3-alpha-iso-pravastatin [endoplasmic reticulum] -> 5,6-epoxy-3-alpha-iso-pravastatin [cytosol] Closed in the default model.

15. efflux of 5,6-epoxy-3-alpha-iso-pravastatin into bile (MAR12410)
   ATP [cytosol] + H2O [cytosol] + 5,6-epoxy-3-alpha-iso-pravastatin [cytosol] -> ADP [cytosol] + H+ [cytosol] + Pi [cytosol] + 5,6-epoxy-3-alpha-iso-pravastatin [extracellular]
   Genes: ABCC2 or ABCB11 or ABCG2
   Evidence: PMID 16714062, 17177112 Closed in the default model.

16. exit of 5,6-epoxy-3-alpha-iso-pravastatin into hepatic vein (MAR12411)
   5,6-epoxy-3-alpha-iso-pravastatin [cytosol] -> 5,6-epoxy-3-alpha-iso-pravastatin [extracellular]
   Evidence: PMID 1680649, 11192473, 9804052, 16714062, 18563955 Closed in the default model.

17. exit of 5-hydroxy-fluvastatin-glucuronide into hepatic vein for excretion in urine (MAR12413)
   5-hydroxy-fluvastatin-glucuronide [cytosol] -> 5-hydroxy-fluvastatin-glucuronide [extracellular]
   Evidence: PMID 8104114, 11368292 Closed in the default model.

18. conversion of 6-beta-carboxy simvastatin lactone to acid form (MAR12425), EC 3.1.1.2
   H2O + 6'-beta-carboxy-simvastatin-lactone form -> H+ + 6'-beta-carboxy-simvastatin-acid form  (cytosol)
   Genes: PON3
   Evidence: PMID 1976071, 9321523 Closed in the default model.

19. efflux of 6-beta-carboxy-simvastatin-acid form into bile (MAR12426)
   ATP [cytosol] + H2O [cytosol] + 6'-beta-carboxy-simvastatin-acid form [cytosol] -> ADP [cytosol] + H+ [cytosol] + Pi [cytosol] + 6'-beta-carboxy-simvastatin-acid form [extracellular] Closed in the default model.

20. uptake of 6-beta-hydroxy-lovastatin by hepatocytes (MAR12433)
   6'-beta-hydroxy-lovastatin lactone form [extracellular] <-> 6'-beta-hydroxy-lovastatin lactone form [cytosol]
   Evidence: PMID 16714062, 19785645

21. conversion of lactone form of 6-beta-hydroxy-lovastatin to acid form (MAR12432), EC 3.1.1.2
   H2O + 6'-beta-hydroxy-lovastatin lactone form -> H+ + 6'-beta-hydroxy-lovastatin-acid form  (cytosol)
   Genes: PON3
   Evidence: PMID 7905377

22. acid catalyzed rearrangement of 6-beta-hydroxy-lovastatin-acid form (MAR12753)
   6'-beta-hydroxy-lovastatin-acid form -> 3'-hydroxy-iso-delta-4',5'-hydroxy acid form of lovastatin  (cytosol)
   Evidence: PMID 7905377

23. release of 3-hydroxy-iso-delta-4,5-hydroxy acid form of lovastatin into bile (MAR12754)
   ATP [cytosol] + H2O [cytosol] + 3'-hydroxy-iso-delta-4',5'-hydroxy acid form of lovastatin [cytosol] -> ADP [cytosol] + H+ [cytosol] + Pi [cytosol] + 3'-hydroxy-iso-delta-4',5'-hydroxy acid form of lovastatin [extracellular]
   Genes: ABCB1

24. conversion of 6-beta-hydroxy-methyl simvastatin lactone to acid form (MAR12434), EC 3.1.1.2
   H2O + 6'-beta-hydroxy-methyl-simvastatin-lactone form -> H+ + 6'-beta-hydroxy-methyl-simvastatin-acid form  (cytosol)
   Genes: PON3
   Evidence: PMID 1976071, 9321523 Closed in the default model.

25. efflux of 6-beta-hydroxy-methyl-simvastatin-acid into bile (MAR12435)
   ATP [cytosol] + H2O [cytosol] + 6'-beta-hydroxy-methyl-simvastatin-acid form [cytosol] -> ADP [cytosol] + H+ [cytosol] + Pi [cytosol] + 6'-beta-hydroxy-methyl-simvastatin-acid form [extracellular] Closed in the default model.

26. uptake of 6-exomethylene-lovastatin by hepatocytes (MAR12442)
   6'-exomethylene-lovastatin lactone form [extracellular] <-> 6'-exomethylene-lovastatin lactone form [cytosol]
   Evidence: PMID 16714062, 19785645

27. conversion of lactone form of 6-exomethylene-lovastatin to acid form (MAR12440), EC 3.1.1.2
   H2O + 6'-exomethylene-lovastatin lactone form -> H+ + 6'-exomethylene-lovastatin-acid form  (cytosol)
   Genes: PON3
   Evidence: PMID 9929499, 15772423, 1929403

28. release of 6-exomethylene-lovastatin-acid form into bile (MAR12441)
   ATP [cytosol] + H2O [cytosol] + 6'-exomethylene-lovastatin-acid form [cytosol] -> ADP [cytosol] + H+ [cytosol] + Pi [cytosol] + 6'-exomethylene-lovastatin-acid form [extracellular]
   Genes: ABCB1

29. exit of 6-hydroxy-fluvastatin-glucuronide into hepatic vein for excretion in urine (MAR12445)
   6-hydroxy-fluvastatin-glucuronide [cytosol] -> 6-hydroxy-fluvastatin-glucuronide [extracellular]
   Evidence: PMID 8104114, 11368292 Closed in the default model.

30. efflux of 6-hydroxy-fluvastatin into bile for excretion into faeces (MAR12447)
   ATP [cytosol] + H2O [cytosol] + 6-hydroxy-fluvastatin [cytosol] -> ADP [cytosol] + H+ [cytosol] + Pi [cytosol] + 6-hydroxy-fluvastatin [extracellular] Closed in the default model.

31. oxidation of 3-alpha-iso-pravastatin to 7-hydroxy-3-alpha-iso-pravastatin in hepatocytes (MAR12457), EC 1.14.13.-
   H+ + NADPH + O2 + 3-alpha-iso-pravastatin -> H2O + NADP+ + 7-hydroxy-3-alpha-iso-pravastatin  (endoplasmic reticulum)
   Genes: CYP3A4
   Evidence: PMID 9929499, 1680649, 9804052, 11192474 Closed in the default model.

32. 7HPVSitr (MAR12925)
   7-hydroxy-3-alpha-iso-pravastatin [endoplasmic reticulum] -> 7-hydroxy-3-alpha-iso-pravastatin [cytosol] Closed in the default model.

33. efflux of 7-hydroxy-3-alpha-iso-pravastatin into bile (MAR12458)
   ATP [cytosol] + H2O [cytosol] + 7-hydroxy-3-alpha-iso-pravastatin [cytosol] -> ADP [cytosol] + H+ [cytosol] + Pi [cytosol] + 7-hydroxy-3-alpha-iso-pravastatin [extracellular]
   Genes: ABCC2 or ABCB11 or ABCG2
   Evidence: PMID 16714062, 17177112 Closed in the default model.

34. exit of 7-hydroxy-3-alpha-iso-pravastatin into hepatic vein (MAR12459)
   7-hydroxy-3-alpha-iso-pravastatin [cytosol] -> 7-hydroxy-3-alpha-iso-pravastatin [extracellular]
   Evidence: PMID 1680649, 11192473, 9804052, 16714062, 18563955 Closed in the default model.

35. uptake of allopurinol by the enterocytes (MAR12460)
   H+ [extracellular] + allopurinol [extracellular] -> H+ [cytosol] + allopurinol [cytosol]
   Genes: SLC28A3
   Evidence: PMID 17655371 Closed in the default model.

36. oxidation of allopurinol to oxypurinol in hepatocytes (MAR12472), EC 1.17.3.2, 1.2.3.1
   H2O + O2 + allopurinol -> H2O2 + oxypurinol  (cytosol)
   Genes: AOX1 or XDH
   Evidence: PMID 17655371

37. conjugation of oxypurinol to oxypurinol-1-riboside (MAR12802)
   oxypurinol + udp-ribose -> H+ + UDP + oxypurinol-1-riboside  (cytosol)
   Evidence: PMID 17655371 Closed in the default model.

38. release of oxypurinol-1-riboside into hepatic vein (MAR12804)
   oxypurinol-1-riboside [cytosol] -> oxypurinol-1-riboside [extracellular]
   Evidence: PMID 17655371 Closed in the default model.

39. conjugation of oxypurinol to oxypurinol-7-riboside (MAR12803)
   oxypurinol + udp-ribose -> H+ + UDP + oxypurinol-7-riboside  (cytosol)
   Evidence: PMID 17655371 Closed in the default model.

40. release of oxypurinol-7-riboside into hepatic vein (MAR12805)
   oxypurinol-7-riboside [cytosol] -> oxypurinol-7-riboside [extracellular]
   Evidence: PMID 17655371 Closed in the default model.

41. release of oxypurinol into portal blood (MAR12807)
   H+ [cytosol] + oxypurinol [cytosol] <-> H+ [extracellular] + oxypurinol [extracellular]
   Evidence: PMID 17655371

42. uptake of oxypurinol by hepatocytes (MAR12806)
   oxypurinol [extracellular] -> oxypurinol [cytosol]
   Genes: SLC22A7
   Evidence: PMID 17655371 Closed in the default model.

43. uptake of allopurinol by the hepatocytes (MAR12473)
   allopurinol [extracellular] <-> allopurinol [cytosol]
   Genes: SLC22A7
   Evidence: PMID 17655371

44. uptake of allopurinol by the enterocytes (MAR12471)
   Na+ [extracellular] + allopurinol [extracellular] -> Na+ [cytosol] + allopurinol [cytosol]
   Genes: SLC28A2 or SLC28A1 or SLC28A3
   Evidence: PMID 14625347, 17722647 Closed in the default model.

45. efflux of AM1Ac-cyclosporine into hepatic vein (MAR12480)
   AM1Ac (cyclosporine) [cytosol] -> AM1Ac (cyclosporine) [extracellular]
   Evidence: PMID 1788988, 8361996, 8595701, 3276417 Closed in the default model.

46. efflux of AM1c-glucuronide into bile (MAR12496)
   ATP [cytosol] + H2O [cytosol] + AM1c-glucuronide (cyclosporine) [cytosol] -> ADP [cytosol] + H+ [cytosol] + Pi [cytosol] + AM1c-glucuronide (cyclosporine) [extracellular]
   Evidence: PMID 8361996, 8595701, 3276417, 1788988 Closed in the default model.

47. release of S-carboxy ibuprofen glucuronide into hepatic vein (MAR12526)
   S-carboxy ibuprofen glucuronide [cytosol] -> S-carboxy ibuprofen glucuronide [extracellular]
   Evidence: PMID 9515184 Closed in the default model.

48. de-lactonization of cerivastatin-M31 to cerivastatin-M23 in hepatocytes (MAR12561)
   H+ + H2O + SAH + cerivastatin-M31 -> SAM + cerivastatin-M23  (cytosol)
   Evidence: PMID 9172950, 11950779, 15801541 Closed in the default model.

49. efflux of cerivastatin-M23 into bile (MAR12545)
   ATP [cytosol] + H2O [cytosol] + cerivastatin-M23 [cytosol] -> ADP [cytosol] + H+ [cytosol] + Pi [cytosol] + cerivastatin-M23 [extracellular]
   Genes: ABCG2 Closed in the default model.

50. exit of cerivastatin-M23 into hepatic vein (MAR12546)
   cerivastatin-M23 [cytosol] -> cerivastatin-M23 [extracellular]
   Evidence: PMID 10976657 Closed in the default model.

51. exit of deoxy-fluvastatin-dinor into hepatic vein for excretion in urine (MAR12563)
   deoxy-fluvastatin-dinor [cytosol] -> deoxy-fluvastatin-dinor [extracellular]
   Evidence: PMID 8104114, 11368292 Closed in the default model.

52. efflux of N-desisopropyl-fluvastatin into bile for excretion into faeces (MAR12565)
   ATP [cytosol] + H2O [cytosol] + N-desisopropyl-fluvastatin [cytosol] -> ADP [cytosol] + H+ [cytosol] + Pi [cytosol] + N-desisopropyl-fluvastatin [extracellular] Closed in the default model.

53. efflux of 31-O-Desmethyl,19-Hydroxy,37, 39-Epoxy-tacrolimus into bile (MAR12573)
   ATP [cytosol] + H2O [cytosol] + 31-O-Desmethyl,19-Hydroxy,37, 39-Epoxy-tacrolimus [cytosol] -> ADP [cytosol] + H+ [cytosol] + Pi [cytosol] + 31-O-Desmethyl,19-Hydroxy,37, 39-Epoxy-tacrolimus [extracellular]
   Evidence: PMID 10348790, 17965516, 12190331, 7534100 Closed in the default model.

54. exit of 31-O-Desmethyl,19-Hydroxy,37, 39-Epoxy-tacrolimus into hepatic vein (MAR12574)
   31-O-Desmethyl,19-Hydroxy,37, 39-Epoxy-tacrolimus [cytosol] -> 31-O-Desmethyl,19-Hydroxy,37, 39-Epoxy-tacrolimus [extracellular]
   Evidence: PMID 10348790, 17965516, 12190331, 7534100 Closed in the default model.

55. exit of des-isopropyl-dihydro-fluvastatin-tetranor-glucuronide into hepatic vein for excretion in urine (MAR12722)
   des-isopropyl-dihydro-fluvastatin-tetranor-glucuronide [cytosol] -> des-isopropyl-dihydro-fluvastatin-tetranor-glucuronide [extracellular]
   Evidence: PMID 8104114, 11368292 Closed in the default model.

56. exit of des-isopropyl-dihydro-fluvastatin-tetranor into hepatic vein for excretion in urine (MAR12723)
   des-isopropyl-dihydro-fluvastatin-tetranor [cytosol] -> des-isopropyl-dihydro-fluvastatin-tetranor [extracellular]
   Evidence: PMID 8104114, 11368292 Closed in the default model.

57. efflux of glucuronide-conjugate of 3-methoxy-acetaminophen into hepatic vein (MAR12729)
   ATP [cytosol] + H2O [cytosol] + glucuronide-conjugate of 3-methoxy-acetaminophen [cytosol] -> ADP [cytosol] + H+ [cytosol] + Pi [cytosol] + glucuronide-conjugate of 3-methoxy-acetaminophen [extracellular]
   Evidence: PMID 1026559, 11215692 Closed in the default model.

58. efflux of glucuronide-thiomethyl-acetaminophen conjugate into hepatic vein (MAR12733)
   ATP [cytosol] + H2O [cytosol] + glucuronide-thiomethyl-acetaminophen conjugate [cytosol] -> ADP [cytosol] + H+ [cytosol] + Pi [cytosol] + glucuronide-thiomethyl-acetaminophen conjugate [extracellular]
   Evidence: PMID 1026559, 11215692 Closed in the default model.

59. uptake of ibuprofen-R into hepatocytes (MAR12742)
   urate [cytosol] + ibuprofen-R [extracellular] -> urate [extracellular] + ibuprofen-R [cytosol]
   Evidence: PMID 9918568, 21389119, 10462545, 18309312, 12883891 Closed in the default model.

60. uptake of ibuprofen-S into hepatocytes (MAR12751)
   urate [cytosol] + ibuprofen-S [extracellular] <-> urate [extracellular] + ibuprofen-S [cytosol]
   Evidence: PMID 9918568, 21389119, 10462545, 18309312, 12883891

61. biliary excretion of ibuprofen from hepatocytes (MAR12750)
   ATP [cytosol] + H2O [cytosol] + ibuprofen-S [cytosol] -> ADP [cytosol] + H+ [cytosol] + Pi [cytosol] + ibuprofen-S [extracellular]
   Evidence: PMID 20032540 Closed in the default model.

62. passive diffusion of ibuprofen_S (MAR12752)
   ibuprofen-S [extracellular] -> ibuprofen-S [cytosol]
   Evidence: PMID 20726987 Closed in the default model.

63. IBUP_Sitr (MAR12956)
   ibuprofen-S [cytosol] -> ibuprofen-S [endoplasmic reticulum] Closed in the default model.

64. glucuronidation of ibuprofen in hepatocytes (MAR12736), EC 2.4.1.17
   UDP-glucuronate + ibuprofen-S -> UDP + ibuprofen acyl glucuronide  (endoplasmic reticulum)
   Genes: UGT2B7 or UGT1A9 or UGT1A3
   Evidence: PMID 21862693, 11154740, 10836148, 20926620 Closed in the default model.

65. IBUPGLUCitr (MAR12957)
   ibuprofen acyl glucuronide [endoplasmic reticulum] -> ibuprofen acyl glucuronide [cytosol] Closed in the default model.

66. release of iboprofen acyl glucuronides into the portal blood (MAR12735)
   ATP [cytosol] + H2O [cytosol] + ibuprofen acyl glucuronide [cytosol] -> ADP [cytosol] + H+ [cytosol] + Pi [cytosol] + ibuprofen acyl glucuronide [extracellular]
   Evidence: PMID 19889793 Closed in the default model.

67. uptake of ibuprofen acyl glucuronide into hepatocytes (MAR12734)
   ibuprofen acyl glucuronide [extracellular] -> ibuprofen acyl glucuronide [cytosol] Closed in the default model.

68. oxidation of S-ibuprofen to 1-hydroxy ibuprofen (MAR12746), EC 1.14.13.-
   H+ + NADPH + O2 + ibuprofen-S -> H2O + NADP+ + 1-hydroxy S-ibuprofen  (endoplasmic reticulum)
   Genes: CYP2C9
   Evidence: PMID 12296989 Closed in the default model.

69. glucuronidation of 1-hydroxy ibuprofen (MAR12333), EC 2.4.1.17
   UDP-glucuronate + 1-hydroxy S-ibuprofen -> UDP + 1-hydroxy S-ibuprofen-glucuronide  (endoplasmic reticulum)
   Genes: UGT2B7 or UGT1A9 or UGT1A3
   Evidence: PMID 9515184 Closed in the default model.

70. 1HIBUPGLUitr (MAR12882)
   1-hydroxy S-ibuprofen-glucuronide [endoplasmic reticulum] -> 1-hydroxy S-ibuprofen-glucuronide [cytosol] Closed in the default model.

71. release of 1-hydroxy S-ibuprofen-glucuronide into hepatic vein (MAR12332)
   1-hydroxy S-ibuprofen-glucuronide [cytosol] -> 1-hydroxy S-ibuprofen-glucuronide [extracellular]
   Evidence: PMID 9515184 Closed in the default model.

72. 1HIBUP_Sitr (MAR12881)
   1-hydroxy S-ibuprofen [endoplasmic reticulum] -> 1-hydroxy S-ibuprofen [cytosol] Closed in the default model.

73. release of 1-hydroxy-ibuprofen into hepatic vein (MAR12334)
   1-hydroxy S-ibuprofen [cytosol] -> 1-hydroxy S-ibuprofen [extracellular]
   Evidence: PMID 9515184 Closed in the default model.

74. oxidation of S-ibuprofen to 2-hydroxy-ibuprofen in heaptocytes (MAR12747), EC 1.14.13.-, 1.14.14.1
   H+ + NADPH + O2 + ibuprofen-S -> H2O + NADP+ + 2-hydroxy-S-ibuprofen  (endoplasmic reticulum)
   Genes: CYP2C9 or CYP2C8 or CYP3A4 or CYP2C19
   Evidence: PMID 9296349, 12296989, 18787056 Closed in the default model.

75. glucuronidation of S-2-hydroxy ibuprofen (MAR12355), EC 2.4.1.17
   UDP-glucuronate + 2-hydroxy-S-ibuprofen -> UDP + 2-hydroxy S-ibuprofen-glucuronide  (endoplasmic reticulum)
   Genes: UGT2B7 or UGT1A9 or UGT1A3
   Evidence: PMID 9515184 Closed in the default model.

76. 2HIBUPGLUC_Sitr (MAR12888)
   2-hydroxy S-ibuprofen-glucuronide [endoplasmic reticulum] -> 2-hydroxy S-ibuprofen-glucuronide [cytosol] Closed in the default model.

77. release of 2-hydroxy S-ibuprofen-glucuronide into hepatic vein (MAR12353)
   2-hydroxy S-ibuprofen-glucuronide [cytosol] -> 2-hydroxy S-ibuprofen-glucuronide [extracellular]
   Evidence: PMID 9515184 Closed in the default model.

78. 2HIBUP_Sitr (MAR12887)
   2-hydroxy-S-ibuprofen [endoplasmic reticulum] -> 2-hydroxy-S-ibuprofen [cytosol] Closed in the default model.

79. release of S-2-hydroxy-ibuprofen into hepatic vein (MAR12356)
   2-hydroxy-S-ibuprofen [cytosol] -> 2-hydroxy-S-ibuprofen [extracellular]
   Evidence: PMID 9515184 Closed in the default model.

80. oxidation of S-ibuprofen to 3-hydroxy-ibuprofen in heaptocytes (MAR12748), EC 1.14.13.-, 1.14.14.1
   H+ + NADPH + O2 + ibuprofen-S -> H2O + NADP+ + 3-hydroxy S-ibuprofen  (endoplasmic reticulum)
   Genes: CYP2C9 or CYP2C8 or CYP3A4 or CYP2C19
   Evidence: PMID 9296349, 18787056 Closed in the default model.

81. glucuronidation of S-3-hydroxy ibuprofen (MAR12367), EC 2.4.1.17
   UDP-glucuronate + 3-hydroxy S-ibuprofen -> UDP + 3-hydroxy S-ibuprofen-glucuronide  (endoplasmic reticulum)
   Genes: UGT2B7 or UGT1A9 or UGT1A3
   Evidence: PMID 9515184 Closed in the default model.

82. 3HIBUPGLUC_Sitr (MAR12892)
   3-hydroxy S-ibuprofen-glucuronide [endoplasmic reticulum] -> 3-hydroxy S-ibuprofen-glucuronide [cytosol] Closed in the default model.

83. release of 3-hydroxy S-ibuprofen-glucuronide into hepatic vein (MAR12365)
   3-hydroxy S-ibuprofen-glucuronide [cytosol] -> 3-hydroxy S-ibuprofen-glucuronide [extracellular]
   Evidence: PMID 9515184 Closed in the default model.

84. 3HIBUP_Sitr (MAR13022)
   3-hydroxy S-ibuprofen [endoplasmic reticulum] -> 3-hydroxy S-ibuprofen [cytosol] Closed in the default model.

85. release of S-3-hydroxy-ibuprofen into hepatic vein (MAR12368)
   3-hydroxy S-ibuprofen [cytosol] -> 3-hydroxy S-ibuprofen [extracellular]
   Evidence: PMID 9515184 Closed in the default model.

86. oxidation of S-3-hydroxy ibuprofen to S-carboxy ibuprofen (MAR12749), EC 1.14.13.-
   O2 + 3-hydroxy S-ibuprofen -> H+ + H2O + S-carboxy ibuprofen  (cytosol)
   Genes: CYP2C9
   Evidence: PMID 9515184, 12296989, 9296349 Closed in the default model.

87. release of S-carboxy ibuprofen into hepatic vein (MAR12529)
   S-carboxy ibuprofen [cytosol] -> S-carboxy ibuprofen [extracellular]
   Evidence: PMID 9515184 Closed in the default model.

88. CARIBUP_Sitr (MAR12936)
   S-carboxy ibuprofen [cytosol] -> S-carboxy ibuprofen [endoplasmic reticulum] Closed in the default model.

89. glucuronidation of S-carboxy ibuprofen (MAR12528), EC 2.4.1.17
   UDP-glucuronate + S-carboxy ibuprofen -> UDP + S-carboxy ibuprofen glucuronide  (endoplasmic reticulum)
   Genes: UGT2B7 or UGT1A9 or UGT1A3
   Evidence: PMID 9515184 Closed in the default model.

90. thioesterification of ibuprofen_R in hepatocytes (MAR12737), EC 6.2.1.3
   ATP + CoA + ibuprofen-R -> AMP + PPi + ibuprofen-CoA-R form  (cytosol)
   Genes: ACSL1
   Evidence: PMID 10725307, 1859831, 8381432, 18988084

91. chiral conversion of R to S form of iburpofen in hepatocytes (MAR12741), EC 5.1.99.4
   ibuprofen-CoA-R form <-> ibuprofen-CoA-S form  (cytosol)
   Genes: AMACR
   Evidence: PMID 8381432, 19949916

92. hydrolysis of ibuprofen-CoA in hepatocytes (MAR12744), EC 3.1.2.2, 3.1.2.27, 3.1.2.-
   H2O + ibuprofen-CoA-S form -> CoA + H+ + ibuprofen-S  (cytosol)
   Genes: ACOT8 or ACOT2 or ACOT11 or ACOT4
   Evidence: PMID 9299485

93. taurine conjugation of S-ibuprofen (MAR12745)
   taurine + ibuprofen-CoA-S form -> CoA + H+ + taurine conjugate of S-ibuprofen  (cytosol) Closed in the default model.

94. release of taurine conjugate of S-ibuprofen into hepatic vein (MAR12853)
   taurine conjugate of S-ibuprofen [cytosol] -> taurine conjugate of S-ibuprofen [extracellular]
   Evidence: PMID 9515184 Closed in the default model.

95. passive diffusion of ibuprofen_R (MAR12743)
   ibuprofen-R [extracellular] <-> ibuprofen-R [cytosol]
   Evidence: PMID 20726987

96. IBUP_Ritr (MAR12955)
   ibuprofen-R [cytosol] -> ibuprofen-R [endoplasmic reticulum] Closed in the default model.

97. oxidation of R-ibuprofen to 2-hydroxy-ibuprofen in heaptocytes (MAR12738), EC 1.14.13.-, 1.14.14.1
   H+ + NADPH + O2 + ibuprofen-R -> H2O + NADP+ + 2-hydroxy-R-ibuprofen  (endoplasmic reticulum)
   Genes: CYP2C9 or CYP2C8 or CYP3A4 or CYP2C19
   Evidence: PMID 9296349, 18787056 Closed in the default model.

98. 2HIBUP_Ritr (MAR12886)
   2-hydroxy-R-ibuprofen [endoplasmic reticulum] -> 2-hydroxy-R-ibuprofen [cytosol] Closed in the default model.

99. release of R-2-hydroxy-ibuprofen into hepatic vein (MAR12354)
   2-hydroxy-R-ibuprofen [cytosol] -> 2-hydroxy-R-ibuprofen [extracellular]
   Evidence: PMID 9515184 Closed in the default model.

100. oxidation of R-ibuprofen to 3-hydroxy-ibuprofen in heaptocytes (MAR12739), EC 1.14.13.-, 1.14.14.1
   H+ + NADPH + O2 + ibuprofen-R -> H2O + NADP+ + 3-hydroxy R-ibuprofen  (endoplasmic reticulum)
   Genes: CYP2C9 or CYP2C8 or CYP3A4 or CYP2C19
   Evidence: PMID 9296349, 18787056 Closed in the default model.

101. 3HIBUP_Ritr (MAR12891)
   3-hydroxy R-ibuprofen [endoplasmic reticulum] -> 3-hydroxy R-ibuprofen [cytosol] Closed in the default model.

102. release of R-3-hydroxy-ibuprofen into hepatic vein (MAR12366)
   3-hydroxy R-ibuprofen [cytosol] -> 3-hydroxy R-ibuprofen [extracellular]
   Evidence: PMID 9515184 Closed in the default model.

103. oxidation of R-3-hydroxy ibuprofen to R-carboxy ibuprofen (MAR12740), EC 1.14.13.-
   O2 + 3-hydroxy R-ibuprofen -> H+ + H2O + R-carboxy ibuprofen  (cytosol)
   Genes: CYP2C9
   Evidence: PMID 9515184, 12296989, 9296349 Closed in the default model.

104. release of R-carboxy ibuprofen into hepatic vein (MAR12527)
   R-carboxy ibuprofen [cytosol] -> R-carboxy ibuprofen [extracellular]
   Evidence: PMID 9515184 Closed in the default model.

105. uptake of Losartan-E3174 into hepatocytes via diffusion (MAR12755)
   Losartan-E3174/ losartan-M6 [extracellular] -> Losartan-E3174/ losartan-M6 [cytosol]
   Evidence: PMID 16029066 Closed in the default model.

106. efflux of Losartan-N1-glucuronide into hepatic vein (MAR12759)
   Losartan-N1-glucuronide [cytosol] -> Losartan-N1-glucuronide [extracellular]
   Evidence: PMID 9918907, 16029066, 9518174, 1352222 Closed in the default model.

107. efflux of Losartan-M1 into hepatic vein (MAR12762)
   Losartan-M1 [cytosol] -> Losartan-M1 [extracellular]
   Evidence: PMID 9918907, 16029066, 9518174, 1352222 Closed in the default model.

108. efflux of Losartan-M2 into hepatic vein (MAR12764)
   Losartan-M2 [cytosol] -> Losartan-M2 [extracellular]
   Evidence: PMID 9918907, 16029066, 9518174, 1352222 Closed in the default model.

109. efflux of Losartan-M4 (glucuronide derivative) into hepatic vein (MAR12766)
   Losartan-M4 (glucuronide derivative) [cytosol] -> Losartan-M4 (glucuronide derivative) [extracellular]
   Evidence: PMID 9918907, 16029066, 9518174, 1352222 Closed in the default model.

110. efflux of Losartan-M5 into hepatic vein (MAR12768)
   Losartan-M5 [cytosol] -> Losartan-M5 [extracellular]
   Evidence: PMID 9918907, 16029066, 9518174, 1352222 Closed in the default model.

111. uptake of Losartan-N2-glucuronide / Losartan-M7 into hepatocytes via diffusion (MAR12769)
   Losartan-N2-glucuronide / Losartan-M7 [extracellular] -> Losartan-N2-glucuronide / Losartan-M7 [cytosol]
   Evidence: PMID 16029066 Closed in the default model.

112. efflux of N-desmethyl-rosuvastatin into bile (MAR12793)
   ATP [cytosol] + H2O [cytosol] + N-desmethyl-rosuvastatin [cytosol] -> ADP [cytosol] + H+ [cytosol] + Pi [cytosol] + N-desmethyl-rosuvastatin [extracellular]
   Genes: ABCG2 Closed in the default model.

113. oxidation of nifepine to nitropyridine metabolite in hepatocytes (MAR12801)
   NADP+ + nifedipine -> H+ + NADPH + Nitropyridine metabolite of nifedipine  (cytosol)
   Evidence: PMID 3203042, 12814972, 3609112
   MetaNetX MNXR159779 Closed in the default model.

114. exit of nitropyridine metabolite of nifedipine into portal vein (MAR12799)
   Nitropyridine metabolite of nifedipine [cytosol] -> Nitropyridine metabolite of nifedipine [extracellular]
   Evidence: PMID 3203042 Closed in the default model.

115. NFDNPYitr (MAR12971)
   Nitropyridine metabolite of nifedipine [cytosol] -> Nitropyridine metabolite of nifedipine [endoplasmic reticulum] Closed in the default model.

116. demethylation of nitropyridine metabolite of nifedipine in hepatocytes (MAR12796)
   SAH + Nitropyridine metabolite of nifedipine -> SAM + acid metabolite of nifedipine  (endoplasmic reticulum)
   Evidence: PMID 3203042, 12814972, 3609112 Closed in the default model.

117. oxidation of acid metabolite of nifedipine in hepatocytes (MAR12794), EC 1.14.13.-, 1.14.14.1
   H+ + NADPH + O2 + acid metabolite of nifedipine -> H2O + NADP+ + hydroxy metabolite of nifedipine  (endoplasmic reticulum)
   Genes: CYP3A5 or CYP3A4
   Evidence: PMID 3203042, 12814972, 3609112 Closed in the default model.

118. NFDOHitr (MAR12972)
   hydroxy metabolite of nifedipine [endoplasmic reticulum] -> hydroxy metabolite of nifedipine [cytosol] Closed in the default model.

119. lactonization of hydroxy metabolite of nifedipine in hepatocytes (MAR12797)
   H+ + hydroxy metabolite of nifedipine -> H2O + lactone form of nifedipine  (cytosol)
   Evidence: PMID 3203042, 12814972, 3609112 Closed in the default model.

120. exit of lactone form of nifedipine into portal vein (MAR12798)
   lactone form of nifedipine [cytosol] -> lactone form of nifedipine [extracellular]
   Evidence: PMID 3203042 Closed in the default model.

121. exit of hydroxy metabolite of nifedipine into portal vein (MAR12800)
   hydroxy metabolite of nifedipine [cytosol] -> hydroxy metabolite of nifedipine [extracellular]
   Evidence: PMID 3203042 Closed in the default model.

122. NFDACitr (MAR12999)
   acid metabolite of nifedipine [endoplasmic reticulum] -> acid metabolite of nifedipine [cytosol] Closed in the default model.

123. exit of acid metabolite of nifedipine into portal vein (MAR12795)
   acid metabolite of nifedipine [cytosol] -> acid metabolite of nifedipine [extracellular]
   Evidence: PMID 3203042 Closed in the default model.

124. efflux of pitavastatin-M3 into bile (MAR12816)
   ATP [cytosol] + H2O [cytosol] + pitavastatin-M3 [cytosol] -> ADP [cytosol] + H+ [cytosol] + Pi [cytosol] + pitavastatin-M3 [extracellular]
   Genes: ABCG2 Closed in the default model.

125. efflux of rosuvastatin-5S-lactone into bile (MAR12831)
   ATP [cytosol] + H2O [cytosol] + rosuvastatin-5S-lactone [cytosol] -> ADP [cytosol] + H+ [cytosol] + Pi [cytosol] + rosuvastatin-5S-lactone [extracellular]
   Genes: ABCG2 Closed in the default model.

126. conversion of lactone to open acid form of rosuvastatin (MAR12832), EC 3.1.1.81
   2 H2O + rosuvastatin-5S-lactone -> 2 H+ + rosuvastatin  (cytosol)
   Genes: PON3
   Evidence: PMID 14693307, 11256847, 22108655, 11950779, 15801541 Closed in the default model.

127. efflux of rosuvastatin by BCRP from the enterocytes into lumen (MAR12828)
   ATP [cytosol] + H2O [cytosol] + rosuvastatin [cytosol] -> ADP [cytosol] + H+ [cytosol] + Pi [cytosol] + rosuvastatin [extracellular]
   Genes: ABCG2 Closed in the default model.

128. uptake of rosuvastatin by enterocytes (MAR12835)
   HCO3- [cytosol] + rosuvastatin [extracellular] -> HCO3- [extracellular] + rosuvastatin [cytosol]
   Genes: SLCO1A2 or SLCO2B1 Closed in the default model.

129. uptake of 2-hydroxy-atorvastatin-acid into hepatocytes (MAR12346)
   HCO3- [cytosol] + 2-hydroxy-atorvastatin-acid / ortho-hydroxy-atorvastatin acid [extracellular] <-> HCO3- [extracellular] + 2-hydroxy-atorvastatin-acid / ortho-hydroxy-atorvastatin acid [cytosol]
   Genes: SLCO1B1 or SLCO2B1

130. uptake of 2-hydroxy-atorvastatin-lactone into hepatocytes (MAR12352)
   HCO3- [cytosol] + 2-hydroxy-atorvastatin-lactone / ortho-hydroxy-atorvastatin lactone [extracellular] <-> HCO3- [extracellular] + 2-hydroxy-atorvastatin-lactone / ortho-hydroxy-atorvastatin lactone [cytosol]
   Genes: SLCO1B1 or SLCO2B1

131. uptake of 3-hydroxy pravastatin by hepatocytes (MAR12378)
   HCO3- [cytosol] + 3'-S-hydroxy-pravastatin [extracellular] <-> HCO3- [extracellular] + 3'-S-hydroxy-pravastatin [cytosol]
   Genes: SLCO1B1 or SLCO2B1
   Evidence: PMID 17177112

132. uptake of 4-hydroxy-atorvastatin-acid into hepatocytes (MAR12396)
   HCO3- [cytosol] + 4-hydroxy-atorvastatin-acid / para-hydroxy-atorvastatin acid [extracellular] <-> HCO3- [extracellular] + 4-hydroxy-atorvastatin-acid / para-hydroxy-atorvastatin acid [cytosol]
   Genes: SLCO1B1 or SLCO2B1

133. uptake of 4-hydroxy-atorvastatin-lactone into hepatocytes (MAR12401)
   HCO3- [cytosol] + 4-hydroxy-atorvastatin-lactone / para-hydroxy-atorvastatin lactone [extracellular] <-> HCO3- [extracellular] + 4-hydroxy-atorvastatin-lactone / para-hydroxy-atorvastatin lactone [cytosol]
   Genes: SLCO1B1 or SLCO2B1

134. uptake of atorvastatin-lactone into hepatocytes (MAR12518)
   HCO3- [cytosol] + atorvastatin-lactone [extracellular] <-> HCO3- [extracellular] + atorvastatin-lactone [cytosol]
   Genes: SLCO1B1 or SLCO2B1

135. uptake of pravastatin by enterocytes (MAR12826)
   HCO3- [cytosol] + pravastatin [extracellular] <-> HCO3- [extracellular] + pravastatin [cytosol]
   Genes: SLCO2B1
   Evidence: PMID 12724351

136. uptake of simvastatin by hepatocytes (MAR12847)
   HCO3- [cytosol] + simvastatin lactone form [extracellular] <-> HCO3- [extracellular] + simvastatin lactone form [cytosol]
   Genes: SLCO1B1
   Evidence: PMID 21245207, 19785645, 21942630

137. efflux of simvastatin by P-gp from the enterocytes into lumen (MAR12841), EC 3.6.3.44
   ATP [cytosol] + H2O [cytosol] + simvastatin lactone form [cytosol] -> ADP [cytosol] + H+ [cytosol] + Pi [cytosol] + simvastatin lactone form [extracellular]
   Genes: ABCB1
   Evidence: PMID 15616150

138. uptake of simvastatin by enterocytes (MAR12846)
   simvastatin lactone form [extracellular] -> simvastatin lactone form [cytosol]
   Evidence: PMID 16714062 Closed in the default model.

139. conversion of simvastatin pro-drug to active form (MAR12844), EC 3.1.1.2
   H2O + simvastatin lactone form -> H+ + simvastatin dihydroxy acid form  (cytosol)
   Genes: PON3
   Evidence: PMID 1976071, 9321523, 1971563, 11950779 Closed in the default model.

140. efflux of simvastatin dihydroxy acid form into bile (MAR12838)
   ATP [cytosol] + H2O [cytosol] + simvastatin dihydroxy acid form [cytosol] -> ADP [cytosol] + H+ [cytosol] + Pi [cytosol] + simvastatin dihydroxy acid form [extracellular]
   Genes: ABCB1

141. efflux of simvastatin dihydroxy acid form into hepatic vein (MAR12840)
   simvastatin dihydroxy acid form [cytosol] <-> simvastatin dihydroxy acid form [extracellular]
   Evidence: PMID 1971563

142. conversion of open acid form to lactone form of simvastatin (MAR12845)
   ATP + simvastatin dihydroxy acid form -> AMP + PPi + simvastatin lactone form  (cytosol)
   Evidence: PMID 11950779 Closed in the default model.

143. SMVitr (MAR13012)
   simvastatin lactone form [cytosol] -> simvastatin lactone form [endoplasmic reticulum] Closed in the default model.